A KEGG organism pathway
Organism: Lacinutrix venerupis (Prokaryotes > Bacteria > Bacteroidota > Lacinutrix)
Derived from the reference map by orthology, which does not show that the pathway is active here.

[Reaction sequence 1]
Step 1: Acetyl-CoA + Oxaloacetate <=> Citrate. Citrate + CoA <=> Acetyl-CoA + H2O + Oxaloacetate (R00351, EC 2.3.3.1). Catalysed by citrate synthase: BWR22_04020.
Step 2: Citrate => Isocitrate. Citrate <=> cis-Aconitate + H2O (R01325, EC 4.2.1.3). Catalysed by aconitate hydratase: BWR22_09870; aconitate hydratase 2 / 2-methylisocitrate dehydratase: BWR22_09875. Then: Isocitrate <=> cis-Aconitate + H2O (R01900, EC 4.2.1.3). Catalysed by aconitate hydratase: BWR22_09870; aconitate hydratase 2 / 2-methylisocitrate dehydratase: BWR22_09875. Alternatively: Citrate <=> Isocitrate (R01324, EC 4.2.1.3). Catalysed by aconitate hydratase: BWR22_09870; aconitate hydratase 2 / 2-methylisocitrate dehydratase: BWR22_09875.
Step 3: Isocitrate => 2-Oxoglutarate. Isocitrate + NADP+ <=> Oxalosuccinate + NADPH + H+ (R01899, EC 1.1.1.42). Catalysed by isocitrate dehydrogenase: BWR22_09630. Then: Oxalosuccinate <=> 2-Oxoglutarate + CO2 (R00268, EC 1.1.1.42). Catalysed by isocitrate dehydrogenase: BWR22_09630. Alternatively: Isocitrate + NADP+ <=> 2-Oxoglutarate + CO2 + NADPH + H+ (R00267, EC 1.1.1.42). Catalysed by isocitrate dehydrogenase: BWR22_09630.
Step 4: 2-Oxoglutarate + Enzyme N6-(lipoyl)lysine => [Dihydrolipoyllysine-residue succinyltransferase] S-succinyldihydrolipoyllysine. 2-Oxoglutarate + Thiamin diphosphate <=> 3-Carboxy-1-hydroxypropyl-ThPP + CO2 (R00621, EC 1.2.4.2). Catalysed by 2-oxoglutarate dehydrogenase E1 component: BWR22_02600. Then: 3-Carboxy-1-hydroxypropyl-ThPP + Enzyme N6-(lipoyl)lysine <=> [Dihydrolipoyllysine-residue succinyltransferase] S-succinyldihydrolipoyllysine + Thiamin diphosphate (R03316, EC 1.2.4.2). Catalysed by 2-oxoglutarate dehydrogenase E1 component: BWR22_02600. Alternatively: 2-Oxoglutarate + Enzyme N6-(lipoyl)lysine <=> [Dihydrolipoyllysine-residue succinyltransferase] S-succinyldihydrolipoyllysine + CO2 (R01700, EC 1.2.4.2). Catalysed by 2-oxoglutarate dehydrogenase E1 component: BWR22_02600.
Step 5: [Dihydrolipoyllysine-residue succinyltransferase] S-succinyldihydrolipoyllysine => Succinyl-CoA + Enzyme N6-(dihydrolipoyl)lysine. Succinyl-CoA + Enzyme N6-(dihydrolipoyl)lysine <=> CoA + [Dihydrolipoyllysine-residue succinyltransferase] S-succinyldihydrolipoyllysine (R02570, EC 2.3.1.61). Catalysed by 2-oxoglutarate dehydrogenase E2 component (dihydrolipoamide succinyltransferase): BWR22_02610, BWR22_03605, BWR22_11130.
Step 6: Enzyme N6-(dihydrolipoyl)lysine => Enzyme N6-(lipoyl)lysine. Enzyme N6-(dihydrolipoyl)lysine + NAD+ <=> Enzyme N6-(lipoyl)lysine + NADH + H+ (R07618, EC 1.8.1.4). Catalysed by dihydrolipoyl dehydrogenase: BWR22_07185, BWR22_09025.
Step 7: Succinyl-CoA <=> Succinate. ATP + Succinate + CoA <=> ADP + Orthophosphate + Succinyl-CoA (R00405, EC 6.2.1.5). Catalysed by succinyl-CoA synthetase alpha subunit: BWR22_08015; succinyl-CoA synthetase beta subunit: BWR22_11210.
Step 8: Succinate <=> Fumarate. Quinone + Succinate <=> Hydroquinone + Fumarate (R02164, EC 1.3.5.1). Catalysed by succinate dehydrogenase flavoprotein subunit: sdhA (BWR22_00130); succinate dehydrogenase iron-sulfur subunit: BWR22_00125; succinate dehydrogenase cytochrome b subunit: BWR22_00135.
Step 9: Fumarate <=> (S)-Malate. (S)-Malate <=> Fumarate + H2O (R01082, EC 4.2.1.2). Catalysed by fumarate hydratase, class II: BWR22_08745.
Step 10: (S)-Malate => Oxaloacetate. (S)-Malate + NAD+ <=> Oxaloacetate + NADH + H+ (R00342, EC 1.1.1.37). Catalysed by malate dehydrogenase: BWR22_04135. Alternatively: (S)-Malate + Quinone <=> Oxaloacetate + Hydroquinone (R00361, EC 1.1.5.4). Catalysed by malate dehydrogenase (quinone): BWR22_09950.

[Reaction sequence 2]
Step 1: Glycerone phosphate <=> D-Glyceraldehyde 3-phosphate. D-Glyceraldehyde 3-phosphate <=> Glycerone phosphate (R01015, EC 5.3.1.1). Catalysed by triosephosphate isomerase (TIM): BWR22_04610.
Step 2: D-Glyceraldehyde 3-phosphate <=> 3-Phospho-D-glyceroyl phosphate. D-Glyceraldehyde 3-phosphate + Orthophosphate + NAD+ <=> 3-Phospho-D-glyceroyl phosphate + NADH + H+ (R01061, EC 1.2.1.12). Catalysed by glyceraldehyde 3-phosphate dehydrogenase (phosphorylating): BWR22_03685, BWR22_07830, BWR22_10225.
Step 3: 3-Phospho-D-glyceroyl phosphate <=> 3-Phospho-D-glycerate. ATP + 3-Phospho-D-glycerate <=> ADP + 3-Phospho-D-glyceroyl phosphate (R01512, EC 2.7.2.3). Catalysed by phosphoglycerate kinase: BWR22_00890.
Step 4: 3-Phospho-D-glycerate <=> 2-Phospho-D-glycerate. 2-Phospho-D-glycerate <=> 3-Phospho-D-glycerate (R01518, EC 5.4.2.12). Catalysed by 2,3-bisphosphoglycerate-independent phosphoglycerate mutase: BWR22_12735.
Step 5: 2-Phospho-D-glycerate <=> Phosphoenolpyruvate. 2-Phospho-D-glycerate <=> Phosphoenolpyruvate + H2O (R00658, EC 4.2.1.11). Catalysed by enolase 1/2/3: BWR22_04015.
Step 6: Phosphoenolpyruvate => Pyruvate. ATP + Pyruvate <=> ADP + Phosphoenolpyruvate (R00200, EC 2.7.1.40). Catalysed by pyruvate kinase: BWR22_00495.

[Reaction sequence 3]
Step 1: D-Fructose 6-phosphate + D-Glyceraldehyde 3-phosphate <=> D-Erythrose 4-phosphate + D-Xylulose 5-phosphate (R01067, EC 2.2.1.1). Catalysed by transketolase: BWR22_09780, BWR22_09785.
Step 2: D-Erythrose 4-phosphate + D-Fructose 6-phosphate <=> Sedoheptulose 7-phosphate + D-Glyceraldehyde 3-phosphate. Sedoheptulose 7-phosphate + D-Glyceraldehyde 3-phosphate <=> D-Erythrose 4-phosphate + D-Fructose 6-phosphate (R08575, EC 2.2.1.2). Catalysed by transaldolase: BWR22_06860.
Step 3: Sedoheptulose 7-phosphate + D-Glyceraldehyde 3-phosphate <=> D-Ribose 5-phosphate + D-Xylulose 5-phosphate (R01641, EC 2.2.1.1). Catalysed by transketolase: BWR22_09780, BWR22_09785.
Step 4: D-Xylulose 5-phosphate <=> D-Ribulose 5-phosphate. D-Ribulose 5-phosphate <=> D-Xylulose 5-phosphate (R01529, EC 5.1.3.1). Catalysed by ribulose-phosphate 3-epimerase: BWR22_13330.
Step 5: D-Ribulose 5-phosphate <=> D-Ribose 5-phosphate. D-Ribose 5-phosphate <=> D-Ribulose 5-phosphate (R01056, EC 5.3.1.6). Catalysed by ribose 5-phosphate isomerase B: BWR22_01010.

[Reaction sequence 4]
Step 1: Glycine + Lipoylprotein <=> [Protein]-S8-aminomethyldihydrolipoyllysine + CO2 (R03425, EC 1.4.4.2). Catalysed by glycine cleavage system P protein (glycine dehydrogenase): BWR22_03350.
Step 2: [Protein]-S8-aminomethyldihydrolipoyllysine + Tetrahydrofolate <=> Dihydrolipoylprotein + 5,10-Methylenetetrahydrofolate + Ammonia (R04125, EC 2.1.2.10). Catalysed by glycine cleavage system T protein (aminomethyltransferase): BWR22_06650.
Step 3: Dihydrolipoylprotein => Lipoylprotein. Dihydrolipoylprotein + NAD+ <=> Lipoylprotein + NADH + H+ (R03815, EC 1.8.1.4). Catalysed by dihydrolipoyl dehydrogenase: BWR22_07185, BWR22_09025.
Step 4: From the substrate of step 2: Glycine + Tetrahydrofolate => Ammonia + 5,10-Methylenetetrahydrofolate. Glycine + Tetrahydrofolate + NAD+ <=> 5,10-Methylenetetrahydrofolate + Ammonia + CO2 + NADH + H+ (R01221, EC 1.4.1.27). Catalysed by glycine cleavage system P protein (glycine dehydrogenase): BWR22_03350; dihydrolipoyl dehydrogenase: BWR22_07185, BWR22_09025; glycine cleavage system T protein (aminomethyltransferase): BWR22_06650; glycine cleavage system H protein: BWR22_03090.

[Reaction sequence 5]
Step 1: 3-Phospho-D-glycerate => 3-Phosphonooxypyruvate. 3-Phospho-D-glycerate + NAD+ <=> 3-Phosphonooxypyruvate + NADH + H+ (R01513, EC 1.1.1.95). Catalysed by D-3-phosphoglycerate dehydrogenase / 2-oxoglutarate reductase: BWR22_02355, BWR22_08560, BWR22_10515.
Step 2: 3-Phosphonooxypyruvate => O-Phospho-L-serine. O-Phospho-L-serine + 2-Oxoglutarate <=> 3-Phosphonooxypyruvate + L-Glutamate (R04173, EC 2.6.1.52). Catalysed by phosphoserine aminotransferase: BWR22_08555.
Step 3: O-Phospho-L-serine => L-Serine. O-Phospho-L-serine + H2O <=> L-Serine + Orthophosphate (R00582, EC 3.1.3.3). Catalysed by phosphoserine phosphatase: BWR22_07885.

[Reaction sequence 6 (genes listed for only part of it)]
Step 1: CO2 + D-Ribulose 1,5-bisphosphate => 3-Phospho-D-glycerate. Reaction R00024. No gene is listed for this step.
Step 2: 3-Phospho-D-glycerate <=> 3-Phospho-D-glyceroyl phosphate. Reaction R01512 (BWR22_00890), as in step 3 of reaction sequence 2.
Step 3: 3-Phospho-D-glyceroyl phosphate <=> D-Glyceraldehyde 3-phosphate. Reaction R01061 (BWR22_03685, BWR22_07830, BWR22_10225), as in step 2 of reaction sequence 2.
Step 4: D-Glyceraldehyde 3-phosphate <=> Glycerone phosphate. Reaction R01015 (BWR22_04610), as in step 1 of reaction sequence 2.
Step 5: D-Glyceraldehyde 3-phosphate + Glycerone phosphate <=> D-Fructose 1,6-bisphosphate. D-Fructose 1,6-bisphosphate <=> Glycerone phosphate + D-Glyceraldehyde 3-phosphate (R01068, EC 4.1.2.13). Catalysed by fructose-bisphosphate aldolase, class II: BWR22_13275.
Step 6: D-Fructose 1,6-bisphosphate => D-Fructose 6-phosphate. D-Fructose 1,6-bisphosphate + H2O <=> D-Fructose 6-phosphate + Orthophosphate (R00762, EC 3.1.3.11). Catalysed by fructose-1,6-bisphosphatase I: BWR22_02315.
Step 7: D-Fructose 6-phosphate + D-Glyceraldehyde 3-phosphate <=> D-Erythrose 4-phosphate + D-Xylulose 5-phosphate. Reaction R01067 (BWR22_09780, BWR22_09785), as in step 1 of reaction sequence 3.
Step 8: D-Erythrose 4-phosphate + Glycerone phosphate => Sedoheptulose 1,7-bisphosphate. Sedoheptulose 1,7-bisphosphate <=> Glycerone phosphate + D-Erythrose 4-phosphate (R01829, EC 4.1.2.13). Catalysed by fructose-bisphosphate aldolase, class II: BWR22_13275.
Step 9: From the product of step 7: D-Erythrose 4-phosphate + D-Fructose 6-phosphate <=> Sedoheptulose 7-phosphate + D-Glyceraldehyde 3-phosphate. Reaction R08575 (BWR22_06860), as in step 2 of reaction sequence 3.
Step 10: From the product of step 8: Sedoheptulose 1,7-bisphosphate => Sedoheptulose 7-phosphate. Reaction R01845. No gene is listed for this step.
Step 11: Sedoheptulose 7-phosphate + D-Glyceraldehyde 3-phosphate <=> D-Ribose 5-phosphate + D-Xylulose 5-phosphate. Reaction R01641 (BWR22_09780, BWR22_09785), as in step 3 of reaction sequence 3.
Step 12: D-Ribose 5-phosphate <=> D-Ribulose 5-phosphate. Reaction R01056 (BWR22_01010), as in step 5 of reaction sequence 3.
Step 13: From the product of step 11: D-Xylulose 5-phosphate <=> D-Ribulose 5-phosphate. Reaction R01529 (BWR22_13330), as in step 4 of reaction sequence 3.
Step 14: D-Ribulose 5-phosphate => D-Ribulose 1,5-bisphosphate. Reaction R01523. No gene is listed for this step.

[Reaction sequence 7 (genes listed for only part of it)]
Step 1: alpha-D-Glucose => alpha-D-Glucose 6-phosphate. Reaction R01786 or R02189 or R09085. No gene is listed for this step.
Step 2: alpha-D-Glucose 6-phosphate <=> D-Fructose 6-phosphate (R13199, EC 5.3.1.9). Catalysed by glucose-6-phosphate isomerase: BWR22_01815.
Step 3: D-Fructose 6-phosphate => D-Fructose 1,6-bisphosphate. ATP + D-Fructose 6-phosphate <=> ADP + D-Fructose 1,6-bisphosphate (R00756, EC 2.7.1.11). Catalysed by 6-phosphofructokinase 1: BWR22_07825.
Step 4: D-Fructose 1,6-bisphosphate <=> Glycerone phosphate + D-Glyceraldehyde 3-phosphate. Reaction R01068 (BWR22_13275), as in step 5 of reaction sequence 6.
Step 5: Glycerone phosphate <=> D-Glyceraldehyde 3-phosphate. Reaction R01015 (BWR22_04610), as in step 1 of reaction sequence 2.
Step 6: D-Glyceraldehyde 3-phosphate <=> 3-Phospho-D-glyceroyl phosphate. Reaction R01061 (BWR22_03685, BWR22_07830, BWR22_10225), as in step 2 of reaction sequence 2.
Step 7: 3-Phospho-D-glyceroyl phosphate <=> 3-Phospho-D-glycerate. Reaction R01512 (BWR22_00890), as in step 3 of reaction sequence 2.
Step 8: 3-Phospho-D-glycerate <=> 2-Phospho-D-glycerate. Reaction R01518 (BWR22_12735), as in step 4 of reaction sequence 2.
Step 9: 2-Phospho-D-glycerate <=> Phosphoenolpyruvate. Reaction R00658 (BWR22_04015), as in step 5 of reaction sequence 2.
Step 10: Phosphoenolpyruvate => Pyruvate. Reaction R00200 (BWR22_00495), as in step 6 of reaction sequence 2.

[Reaction sequence 8 (genes listed for only part of it)]
Step 1: beta-D-Glucose 6-phosphate => D-Glucono-1,5-lactone 6-phosphate. Reaction R02736 or R10907. No gene is listed for this step.
Step 2: D-Glucono-1,5-lactone 6-phosphate => 6-Phospho-D-gluconate. Reaction R02035. No gene is listed for this step.
Step 3: 6-Phospho-D-gluconate => D-Ribulose 5-phosphate. 6-Phospho-D-gluconate + NADP+ <=> D-Ribulose 5-phosphate + CO2 + NADPH + H+ (R01528, EC 1.1.1.44). Catalysed by 6-phosphogluconate dehydrogenase: BWR22_11845. Alternatively: 6-Phospho-D-gluconate + NAD+ <=> D-Ribulose 5-phosphate + CO2 + NADH + H+ (R10221, EC 1.1.1.343). Catalysed by 6-phosphogluconate dehydrogenase: BWR22_11845.
Step 4: D-Ribulose 5-phosphate <=> D-Xylulose 5-phosphate. Reaction R01529 (BWR22_13330), as in step 4 of reaction sequence 3.
Step 5: From the product of step 3: D-Ribulose 5-phosphate <=> D-Ribose 5-phosphate. Reaction R01056 (BWR22_01010), as in step 5 of reaction sequence 3.
Step 6: D-Ribose 5-phosphate + D-Xylulose 5-phosphate <=> Sedoheptulose 7-phosphate + D-Glyceraldehyde 3-phosphate. Reaction R01641 (BWR22_09780, BWR22_09785), as in step 3 of reaction sequence 3.
Step 7: Sedoheptulose 7-phosphate + D-Glyceraldehyde 3-phosphate <=> D-Erythrose 4-phosphate + D-Fructose 6-phosphate. Reaction R08575 (BWR22_06860), as in step 2 of reaction sequence 3.
Step 8: D-Erythrose 4-phosphate + D-Xylulose 5-phosphate <=> D-Fructose 6-phosphate + D-Glyceraldehyde 3-phosphate. Reaction R01067 (BWR22_09780, BWR22_09785), as in step 1 of reaction sequence 3.
Step 9: D-Fructose 6-phosphate <=> alpha-D-Glucose 6-phosphate. Reaction R13199 (BWR22_01815), as in step 2 of reaction sequence 7.
Step 10: alpha-D-Glucose 6-phosphate <=> beta-D-Glucose 6-phosphate (R02739, EC 5.3.1.9). Catalysed by glucose-6-phosphate isomerase: BWR22_01815.

[Reaction sequence 9 (genes listed for only part of it)]
Step 1: D-Gluconic acid => 2-Dehydro-3-deoxy-D-gluconate. Reaction R01538. No gene is listed for this step.
Step 2: 2-Dehydro-3-deoxy-D-gluconate => 2-Dehydro-3-deoxy-6-phospho-D-gluconate. ATP + 2-Dehydro-3-deoxy-D-gluconate <=> ADP + 2-Dehydro-3-deoxy-6-phospho-D-gluconate (R01541, EC 2.7.1.45). Catalysed by 2-dehydro-3-deoxygluconokinase: BWR22_11770, BWR22_11780.
Step 3: 2-Dehydro-3-deoxy-6-phospho-D-gluconate <=> D-Glyceraldehyde 3-phosphate + Pyruvate (R05605, EC 4.1.2.14). Catalysed by 2-dehydro-3-deoxyphosphogluconate aldolase / (4S)-4-hydroxy-2-oxoglutarate aldolase: BWR22_11760.
Step 4: D-Glyceraldehyde 3-phosphate <=> 3-Phospho-D-glyceroyl phosphate. Reaction R01061 (BWR22_03685, BWR22_07830, BWR22_10225), as in step 2 of reaction sequence 2.
Step 5: 3-Phospho-D-glyceroyl phosphate <=> 3-Phospho-D-glycerate. Reaction R01512 (BWR22_00890), as in step 3 of reaction sequence 2.

[Reaction sequence 10 (genes listed for only part of it)]
Step 1: Phosphoenolpyruvate => Oxaloacetate. Orthophosphate + Oxaloacetate <=> H2O + Phosphoenolpyruvate + CO2 (R00345, EC 4.1.1.31). Catalysed by phosphoenolpyruvate carboxylase: BWR22_13565.
Step 2: Oxaloacetate <=> L-Aspartate. Reaction R00355. No gene is listed for this step.
Step 3: L-Aspartate <=> Oxaloacetate. Reaction R00355. No gene is listed for this step.
Step 4: Oxaloacetate => Phosphoenolpyruvate. ATP + Oxaloacetate <=> ADP + Phosphoenolpyruvate + CO2 (R00341, EC 4.1.1.49). Catalysed by phosphoenolpyruvate carboxykinase (ATP): BWR22_02660.

[Reaction sequence 11 (genes listed for only part of it)]
Step 1: Propanoyl-CoA => (S)-Methylmalonyl-CoA. Reaction R01859. No gene is listed for this step.
Step 2: (S)-Methylmalonyl-CoA => (R)-Methylmalonyl-CoA. (R)-Methylmalonyl-CoA <=> (S)-Methylmalonyl-CoA (R02765, EC 5.1.99.1). Catalysed by methylmalonyl-CoA/ethylmalonyl-CoA epimerase: BWR22_01110.
Step 3: (R)-Methylmalonyl-CoA <=> Succinyl-CoA (R00833, EC 5.4.99.2). Catalysed by methylmalonyl-CoA mutase: BWR22_10775, BWR22_10785.

[Further reactions]
Acetyl-CoA => Malonyl-CoA. ATP + Acetyl-CoA + HCO3- <=> ADP + Orthophosphate + Malonyl-CoA (R00742, EC 6.4.1.2). Catalysed by acetyl-CoA carboxylase, biotin carboxylase subunit: BWR22_01160; acetyl-CoA carboxylase carboxyl transferase subunit alpha: BWR22_09760; acetyl-CoA carboxylase carboxyl transferase subunit beta: BWR22_13280; acetyl-CoA carboxylase biotin carboxyl carrier protein: BWR22_01155.
Crotonoyl-CoA <=> (S)-3-Hydroxybutanoyl-CoA. (S)-3-Hydroxybutanoyl-CoA <=> Crotonoyl-CoA + H2O (R03026, EC 4.2.1.150). Catalysed by short-chain-enoyl-CoA hydratase: BWR22_01375.
(S)-3-Hydroxybutanoyl-CoA <=> Acetoacetyl-CoA. (S)-3-Hydroxybutanoyl-CoA + NAD+ <=> Acetoacetyl-CoA + NADH + H+ (R01975, EC 1.1.1.35). Catalysed by 3-hydroxyacyl-CoA dehydrogenase: BWR22_05555.
Acetoacetyl-CoA <=> Acetyl-CoA. 2 Acetyl-CoA <=> CoA + Acetoacetyl-CoA (R00238, EC 2.3.1.9). Catalysed by acetyl-CoA C-acetyltransferase: BWR22_07735.
Pyruvate => Phosphoenolpyruvate. ATP + Pyruvate + H2O <=> AMP + Phosphoenolpyruvate + Orthophosphate (R00199, EC 2.7.9.2). Catalysed by pyruvate, water dikinase: BWR22_08175.
(2S)-Ethylmalonyl-CoA <=> (2R)-Ethylmalonyl-CoA (R09979, EC 5.1.99.1). Catalysed by methylmalonyl-CoA/ethylmalonyl-CoA epimerase: BWR22_01110.
Glycine => L-Serine. 5,10-Methylenetetrahydrofolate + Glycine + H2O <=> Tetrahydrofolate + L-Serine (R00945, EC 2.1.2.1). Catalysed by glycine hydroxymethyltransferase: glyA (BWR22_06820).
Coenzyme M 7-mercaptoheptanoylthreonine-phosphate heterodisulfide => Coenzyme B + Coenzyme M. Coenzyme M 7-mercaptoheptanoylthreonine-phosphate heterodisulfide + Dihydromethanophenazine <=> Coenzyme B + Coenzyme M + Methanophenazine (R04540, EC 1.8.98.1). Catalysed by heterodisulfide reductase subunit D: BWR22_07870.
Acetate => Acetyl-CoA. ATP + Acetate + CoA <=> AMP + Diphosphate + Acetyl-CoA (R00235, EC 6.2.1.1). Catalysed by acetyl-CoA synthetase: BWR22_07430.
10-Formyltetrahydrofolate => 5,10-Methenyltetrahydrofolate. 5,10-Methenyltetrahydrofolate + H2O <=> 10-Formyltetrahydrofolate + H+ (R01655, EC 3.5.4.9). Catalysed by methylenetetrahydrofolate dehydrogenase (NADP+) / methenyltetrahydrofolate cyclohydrolase: BWR22_04055.
5,10-Methenyltetrahydrofolate => 5,10-Methylenetetrahydrofolate. 5,10-Methylenetetrahydrofolate + NADP+ <=> 5,10-Methenyltetrahydrofolate + NADPH (R01220, EC 1.5.1.5). Catalysed by methylenetetrahydrofolate dehydrogenase (NADP+) / methenyltetrahydrofolate cyclohydrolase: BWR22_04055.
5,10-Methylenetetrahydrofolate => 5-Methyltetrahydrofolate. 5-Methyltetrahydrofolate + NAD+ <=> 5,10-Methylenetetrahydrofolate + NADH + H+ (R07168, EC 1.5.1.54). Catalysed by methylenetetrahydrofolate reductase (NADH): BWR22_12575.
(S)-Malate <=> Pyruvate + CO2. (S)-Malate + NADP+ <=> Pyruvate + CO2 + NADPH + H+ (R00216, EC 1.1.1.40). Catalysed by malate dehydrogenase (oxaloacetate-decarboxylating)(NADP+): BWR22_03075.
L-Serine => O-Acetyl-L-serine. L-Serine + Acetyl-CoA <=> O-Acetyl-L-serine + CoA (R00586, EC 2.3.1.30). Catalysed by serine O-acetyltransferase: BWR22_12515.
D-Ribose 5-phosphate <=> 5-Phospho-alpha-D-ribose 1-diphosphate. ATP + D-Ribose 5-phosphate <=> AMP + 5-Phospho-alpha-D-ribose 1-diphosphate (R01049, EC 2.7.6.1). Catalysed by ribose-phosphate pyrophosphokinase: BWR22_02420.
(Z)-But-2-ene-1,2,3-tricarboxylate <=> (2S,3R)-3-Hydroxybutane-1,2,3-tricarboxylate. (2S,3R)-3-Hydroxybutane-1,2,3-tricarboxylate <=> (Z)-But-2-ene-1,2,3-tricarboxylate + H2O (R04425, EC 4.2.1.99). Catalysed by aconitate hydratase 2 / 2-methylisocitrate dehydratase: BWR22_09875.
Pyruvate => Acetyl-CoA. Pyruvate + CoA + NAD+ <=> Acetyl-CoA + CO2 + NADH + H+ (R00209, EC 1.2.1.104). Catalysed by pyruvate dehydrogenase E1 component subunit alpha: BWR22_12005; pyruvate dehydrogenase E1 component subunit beta: BWR22_12990; dihydrolipoyl dehydrogenase: BWR22_07185, BWR22_09025; pyruvate dehydrogenase E2 component (dihydrolipoyllysine-residue acetyltransferase): BWR22_12000.
(S)-3-Hydroxybutanoyl-CoA <=> Acetoacetyl-CoA. (S)-3-Hydroxybutanoyl-CoA + NADP+ <=> Acetoacetyl-CoA + NADPH + H+ (R01976, EC 1.1.1.157). Catalysed by 3-hydroxybutyryl-CoA dehydrogenase: BWR22_03555, BWR22_09995.
D-Glyceraldehyde 3-phosphate => 3-Phospho-D-glycerate. D-Glyceraldehyde 3-phosphate + NADP+ + H2O <=> 3-Phospho-D-glycerate + NADPH + H+ (R01058, EC 1.2.1.9). Catalysed by glyceraldehyde-3-phosphate dehydrogenase (NADP+): BWR22_13640.
2-Oxoglutarate => Succinyl-CoA. 2-Oxoglutarate + CoA + NAD+ <=> Succinyl-CoA + CO2 + NADH + H+ (R08549, EC 1.2.1.105). Catalysed by 2-oxoglutarate dehydrogenase E1 component: BWR22_02600; dihydrolipoyl dehydrogenase: BWR22_07185, BWR22_09025; 2-oxoglutarate dehydrogenase E2 component (dihydrolipoamide succinyltransferase): BWR22_02610, BWR22_03605, BWR22_11130.
alpha-D-Glucose 6-phosphate <=> beta-D-Fructose 6-phosphate (R02740, EC 5.3.1.9). Catalysed by glucose-6-phosphate isomerase: BWR22_01815.
L-Serine => Ammonia + Pyruvate. L-Serine <=> Pyruvate + Ammonia (R00220, EC 4.3.1.17, 4.3.1.19). Catalysed by L-serine dehydratase: BWR22_08435; threonine dehydratase: BWR22_13645.

This pathway is Carbon metabolism - Lacinutrix venerupis.
KEGG pathway lvn01200
Class: Pathway map

[Modules complete in this genome]
Serine biosynthesis, glycerate-3P => serine (M00020)
Citrate cycle, first carbon oxidation, oxaloacetate => 2-oxoglutarate (M00010)
Citrate cycle, second carbon oxidation, 2-oxoglutarate => oxaloacetate (M00011)
Glycolysis, core module involving three-carbon compounds (M00002)
PRPP biosynthesis, ribose-5P => PRPP (M00005)
Pentose phosphate pathway, non-oxidative phase, fructose-6P => ribose-5P (M00007)
Citrate cycle (TCA cycle, Krebs cycle) (M00009)
Glycine cleavage system (M00621)
CAM (Crassulacean acid metabolism), dark (M00168)
Pyruvate oxidation, pyruvate => acetyl-CoA (M00307)
